ecModel (SysBioChalmers/EnzymeConstrained_humanModels): Exchange/demand reactions (part 1 of 6)
Organism: Homo sapiens
1431 reactions and 10 genes.

reaction | equation | compartment | EC | gene rule | PMID
r1094: Serpin Peptidase Inhibitor, Clade A (Alpha-1 Antiproteinase, Antitrypsin), Member 1 Protein Assembly | 26 alanine + 7 arginine + 19 asparagine + 24 aspartate + 1672 ATP + 3 cysteine + 32 glutamate + 18 glutamine + 24 glycine + 1672 H2O + 13 histidine + 20 isoleucine + 51 leucine + 34 lysine + 10 methionine + 27 phenylalanine + 19 proline + 25 serine + 30 threonine + 3 tryptophan + 6 tyrosine + 27 valine => 1254 ADP + 418 AMP + antitrypsin + 1254 Pi + 418 PPi | cytosol | - | SERPINA1 | -
r1096: NADH Dehydrogenase (Ubiquinone) 1, AlphaBeta Subcomplex, 1 Protein Assembly | 11 alanine + 9 arginine + asparagine + 8 aspartate + 496 ATP + 2 cysteine + 5 glutamate + 7 glutamine + 6 glycine + 496 H2O + histidine + 4 isoleucine + 20 leucine + 4 lysine + 5 methionine + 3 phenylalanine + 9 proline + 8 serine + 6 threonine + 4 tyrosine + 11 valine => 372 ADP + 124 AMP + apo-[ACP] + 372 Pi + 124 PPi | cytosol | - | NDUFAB1 | -
r1097: Acp Protein Assembly | 3 alanine + arginine + asparagine + 13 aspartate + 348 ATP + cysteine + 9 glutamate + 3 glutamine + 3 glycine + 348 H2O + histidine + 8 isoleucine + 10 leucine + 7 lysine + 5 methionine + 3 phenylalanine + 5 proline + 3 serine + threonine + 4 tyrosine + 6 valine => 261 ADP + 87 AMP + mitoApo-[ACP] + 261 Pi + 87 PPi | mitochondria | - | NDUFAB1 | -
r1098: Apo-Cib Protein Assembly | 5 alanine + 4 arginine + asparagine + 4 aspartate + 332 ATP + 8 glutamate + 3 glutamine + 3 glycine + 332 H2O + 4 isoleucine + 12 leucine + 9 lysine + 2 methionine + 4 phenylalanine + 4 proline + 9 serine + 3 threonine + tryptophan + 7 valine => 249 ADP + 83 AMP + apoC1 + 249 Pi + 83 PPi | cytosol | - | APOC1 | -
r1112: Apo-E Protein Assembly | 39 alanine + 34 arginine + asparagine + 11 aspartate + 1268 ATP + 2 cysteine + 40 glutamate + 32 glutamine + 18 glycine + 1268 H2O + 2 histidine + 2 isoleucine + 41 leucine + 13 lysine + 8 methionine + 4 phenylalanine + 8 proline + 14 serine + 12 threonine + 8 tryptophan + 4 tyrosine + 24 valine => 951 ADP + 317 AMP + apoE + 951 Pi + 317 PPi | cytosol | 4.1.3.6 | APOE | -
r1293: Adf Protein Assembly | 8 alanine + 3 asparagine + 7 aspartate + 420 ATP + 5 cysteine + 10 glutamate + 5 glutamine + 5 glycine + 420 H2O + histidine + 4 isoleucine + 6 leucine + 12 lysine + 3 methionine + 9 phenylalanine + 3 proline + 7 serine + 4 threonine + tryptophan + tyrosine + 11 valine => 315 ADP + 105 AMP + 315 Pi + 105 PPi + thioredoxin | cytosol | 3.1.1.13 | TXN | -
r1294: Mtrx Protein Assembly | 11 alanine + 9 arginine + 4 asparagine + 12 aspartate + 664 ATP + 3 cysteine + 6 glutamate + 10 glutamine + 10 glycine + 664 H2O + 3 histidine + 9 isoleucine + 15 leucine + 11 lysine + 4 methionine + 6 phenylalanine + 12 proline + 8 serine + 12 threonine + 2 tryptophan + 2 tyrosine + 17 valine => 498 ADP + 166 AMP + 498 Pi + 166 PPi + thioredoxin | cytosol | 3.1.1.13 | TXN2 | -
r1092: Albumin Protein Assembly | 63 alanine + 27 arginine + 17 asparagine + 36 aspartate + 2436 ATP + 35 cysteine + 62 glutamate + 20 glutamine + 13 glycine + 2436 H2O + 16 histidine + 9 isoleucine + 64 leucine + 60 lysine + 7 methionine + 35 phenylalanine + 24 proline + 28 serine + 29 threonine + 2 tryptophan + 19 tyrosine + 43 valine => 1827 ADP + 609 AMP + 1827 Pi + 609 PPi + albumin | cytosol | - | ALB | -
HMR_9047 | H2O [extracellular] => H2O [boundary] | several | - | - | -
HMR_9048 | O2 [extracellular] => O2 [boundary] | several | - | - | -
HMR_9058 | CO2 [extracellular] => CO2 [boundary] | several | - | - | -
HMR_9072 | Pi [extracellular] => Pi [boundary] | several | - | - | -
HMR_9073 | NH3 [extracellular] => NH3 [boundary] | several | - | - | -
HMR_9077 | Na+ [extracellular] => Na+ [boundary] | several | - | - | -
HMR_9079 | H+ [extracellular] => H+ [boundary] | several | - | - | -
HMR_9081 | K+ [extracellular] => K+ [boundary] | several | - | - | -
HMR_9255 | ADP [extracellular] => ADP [boundary] | several | - | - | -
HMR_9262 | AMP [extracellular] => AMP [boundary] | several | - | - | -
HMR_9287 | CMP [extracellular] => CMP [boundary] | several | - | - | -
HMR_9340 | GDP [extracellular] => GDP [boundary] | several | - | - | -
HMR_9352 | GTP [extracellular] => GTP [boundary] | several | - | - | -
HMR_9354 | H2O2 [extracellular] => H2O2 [boundary] | several | - | - | -
HMR_9376 | NAD+ [extracellular] => NAD+ [boundary] | several | - | - | -
HMR_9377 | NADP+ [extracellular] => NADP+ [boundary] | several | - | - | -
HMR_9435 | UDP [extracellular] => UDP [boundary] | several | - | - | -
DM_Asn_X_Ser_Thr_ly_: Demand for Asn-X-Ser/Thr, Lysosomal | L-asparagine [lysosome] => L-asparagine [boundary] | several | - | - | - Closed in the default model.
DM_avite2_c_: Demand for Alpha-Tocotrienol | alpha-tocotrienol [cytosol] => alpha-tocotrienol [boundary] | several | - | - | - Closed in the default model.
HMR_9152_REV: (reversible) | alpha-tocotrienol [boundary] => alpha-tocotrienol [extracellular] | several | - | - | -
HMR_9152 | alpha-tocotrienol [extracellular] => alpha-tocotrienol [boundary] | several | - | - | -
DM_datp_m_: Demand for dATP | dATP [mitochondria] => dATP [boundary] | several | - | - | - Closed in the default model.
DM_datp_n_: Demand for dATP, Nuclear | dATP [nucleus] => dATP [boundary] | several | - | - | - Closed in the default model.
DM_dctp_m_: Demand for dCTP | dCTP [mitochondria] => dCTP [boundary] | several | - | - | - Closed in the default model.
DM_dctp_n_: Demand for dCTP, Nuclear | dCTP [nucleus] => dCTP [boundary] | several | - | - | - Closed in the default model.
DM_dem2emgacpail_prot_hs_r_: Demand for  Deacylated-(Phosphoethanolaminyl-Dimannosyl),(Phosphoethanolaminyl)-Mannosyl-Glucosaminyl-Acylphosphatidylinositol,  Endoplasmatic Reticulum | dem2emgacpail [endoplasmic reticulum] => dem2emgacpail [boundary] | several | - | - | - Closed in the default model.
DM_dgpi_prot_hs_r_: Demand for  Deacylated-Glycophosphatidylinositol (Gpi)-Anchored Protein,  Endoplasmatic Reticulum | dgpi [endoplasmic reticulum] => dgpi [boundary] | several | - | - | - Closed in the default model.
DM_dgtp_m_: Demand for dGTP, Mitochondrial | dGTP [mitochondria] => dGTP [boundary] | several | - | - | - Closed in the default model.
EX_dgtp[e]_REV: Exchange of dGTP (reversible) | dGTP [boundary] => dGTP [extracellular] | several | - | - | -
EX_dgtp[e]: Exchange of dGTP | dGTP [extracellular] => dGTP [boundary] | several | - | - | -
DM_dgtp_n_: Demand for dGTP, Nuclear | dGTP [nucleus] => dGTP [boundary] | several | - | - | - Closed in the default model.
DM_dttp_m_: Demand for dTTP | dTTP [mitochondria] => dTTP [boundary] | several | - | - | - Closed in the default model.
EX_dttp[e]_REV: Exchange of dTTP (reversible) | dTTP [boundary] => dTTP [extracellular] | several | - | - | -
EX_dttp[e]: Exchange of dTTP | dTTP [extracellular] => dTTP [boundary] | several | - | - | -
DM_dttp_n_: Demand for dTTP, Nuclear | dTTP [nucleus] => dTTP [boundary] | several | - | - | - Closed in the default model.
DM_ethamp_r_: Demand for Ethanolamine Phosphate | ethanolamine-phosphate [endoplasmic reticulum] => ethanolamine-phosphate [boundary] | several | - | - | - Closed in the default model.
DM_gpi_sig_er_: Demand for  Glycophosphatidylinositol (Gpi) Signal Sequence (C-Terminal Peptide),  Endoplasmatic Reticulum | gpi [endoplasmic reticulum] => gpi [boundary] | several | - | - | - Closed in the default model.
DM_m_em_3gacpail_prot_hs_r_: Demand for  Phosphoethanolaminyl-Trimannosyl-Glucosaminyl-Acylphosphatidylinositol (H6),  Endoplasmatic Reticulum | m3gacpail [endoplasmic reticulum] => m3gacpail [boundary] | several | - | - | - Closed in the default model.
DM_mem2emgacpail_prot_hs_r_: Demand for  ({[(mannosyl),(phosphoethanolaminyl)]-dimannosyl},{phosphoethanolaminyl})-mannosyl-glucosaminyl-acylphosphatidylinositol-Protein (M4B),  Endoplasmatic Reticulum | mem2emgacpail [endoplasmic reticulum] => mem2emgacpail [boundary] | several | - | - | - Closed in the default model.
DM_Ser_Thr_ly_: Demand for Ser/Thr, Lysosomal | Protein-Linked Serine Or Threonine Residue (O-Glycosylation Site) [lysosome] => Protein-Linked Serine Or Threonine Residue (O-Glycosylation Site) [boundary] | several | - | - | - Closed in the default model.
DM_Ser_Gly_Ala_X_Gly_ly_: Demand for Ser-Gly/Ala-X-Gly, Lysosomal | L-serine [lysosome] => L-serine [boundary] | several | - | - | - Closed in the default model.
DM_sprm_c_: Demand for  Spermine,  Cytosolic | spermine [cytosol] => spermine [boundary] | several | - | - | - Closed in the default model.
DM_T_antigen_g_: Demand for  T-Antigen (Core 1),  Golgi Apparatus | T-antigen [Golgi apparatus] => T-antigen [boundary] | several | - | - | - Closed in the default model.
DM_yvite_c_: Demand for Gamma-Tocopherol | gamma-tocopherol [cytosol] => gamma-tocopherol [boundary] | several | - | - | - Closed in the default model.
HMR_9153_REV: (reversible) | gamma-tocopherol [boundary] => gamma-tocopherol [extracellular] | several | - | - | -
HMR_9153 | gamma-tocopherol [extracellular] => gamma-tocopherol [boundary] | several | - | - | -
EX_atp[e]: Exchange of ATP | ATP [extracellular] => ATP [boundary] | several | - | - | -
sink_citr[c]: Citrulline Sink | citrulline [cytosol] => citrulline [boundary] | several | - | - | - Closed in the default model.
HMR_9201_REV: (reversible) | citrulline [boundary] => citrulline [extracellular] | several | - | - | -
HMR_9201 | citrulline [extracellular] => citrulline [boundary] | several | - | - | -
sink_pre_prot[r]: Glycophosphatidylinositol (Gpi)-Anchored Protein Precursor Sink | glycophosphatidylinositol-(GPI)-anchored-protein-precursor [endoplasmic reticulum] => glycophosphatidylinositol-(GPI)-anchored-protein-precursor [boundary] | several | - | - | - Closed in the default model.
HMR_9204_REV: (reversible) | glycophosphatidylinositol-(GPI)-anchored-protein-precursor [boundary] => glycophosphatidylinositol-(GPI)-anchored-protein-precursor [extracellular] | several | - | - | -
HMR_9204 | glycophosphatidylinositol-(GPI)-anchored-protein-precursor [extracellular] => glycophosphatidylinositol-(GPI)-anchored-protein-precursor [boundary] | several | - | - | -
EX_fad[e]: Exchange of Flavin Adenine Dinucleotide Oxidized | FAD [extracellular] => FAD [boundary] | several | - | - | -
EX_coa[e]: Exchange of Coenzyme A | CoA [extracellular] => CoA [boundary] | several | - | - | -
DM_taur[c]: Demand for Taurine | taurine [cytosol] => taurine [boundary] | several | - | - | - Closed in the default model.
HMR_9418_REV: (reversible) | taurine [boundary] => taurine [extracellular] | several | - | - | -
HMR_9418 | taurine [extracellular] => taurine [boundary] | several | - | - | -
DM_pe_hs[r]: Demand for Phosphatidylethanolamine, Endoplasmatic Reticulum | PE-LD pool [endoplasmic reticulum] => PE-LD pool [boundary] | several | - | - | - Closed in the default model.
DM_pmtcoa[r]: Demand for Palmitoyl Coenzyme A | palmitoyl-CoA [endoplasmic reticulum] => palmitoyl-CoA [boundary] | several | - | - | - Closed in the default model.
sink_5hpet[c]: Sink for 5(S)-HPETE | 5(S)-HPETE [cytosol] => 5(S)-HPETE [boundary] | several | - | - | - Closed in the default model.
EX_5HPET[e]_REV: Exchange of 5(S)-HPETE (reversible) | 5(S)-HPETE [boundary] => 5(S)-HPETE [extracellular] | several | - | - | -
EX_5HPET[e]: Exchange of 5(S)-HPETE | 5(S)-HPETE [extracellular] => 5(S)-HPETE [boundary] | several | - | - | -
DM_4hrpo: Demand for Trans-4-Hydroxy-L-Proline | trans-4-hydroxy-L-proline [mitochondria] => trans-4-hydroxy-L-proline [boundary] | several | - | - | - Closed in the default model.
EX_4hpro[e]_REV: Exchange of Hydroxy Proline (reversible) | trans-4-hydroxy-L-proline [boundary] => trans-4-hydroxy-L-proline [extracellular] | several | - | - | -
EX_4hpro[e]: Exchange of Hydroxy Proline | trans-4-hydroxy-L-proline [extracellular] => trans-4-hydroxy-L-proline [boundary] | several | - | - | -
DM_Lcystin: Demand for L-Cystine | cystine [cytosol] => cystine [boundary] | several | - | - | - Closed in the default model.
HMR_9363_REV: (reversible) | cystine [boundary] => cystine [extracellular] | several | - | - | -
HMR_9363 | cystine [extracellular] => cystine [boundary] | several | - | - | -
DM_anth: Demand for Anthranilate | anthranilate [cytosol] => anthranilate [boundary] | several | - | - | - Closed in the default model.
DM_fol: Demand for Folic Aicd | folate [cytosol] => folate [boundary] | several | - | - | - Closed in the default model.
HMR_9146_REV: (reversible) | folate [boundary] => folate [extracellular] | several | - | - | -
HMR_9146 | folate [extracellular] => folate [boundary] | several | - | - | -
DM_ncam: Demand for Nicotinamide | nicotinamide [cytosol] => nicotinamide [boundary] | several | - | - | - Closed in the default model.
HMR_9378_REV: (reversible) | nicotinamide [boundary] => nicotinamide [extracellular] | several | - | - | -
HMR_9378 | nicotinamide [extracellular] => nicotinamide [boundary] | several | - | - | -
DM_pnto_R: Demand for (R)-Pantothenate | pantothenate [cytosol] => pantothenate [boundary] | several | - | - | - Closed in the default model.
HMR_9145_REV: (reversible) | pantothenate [boundary] => pantothenate [extracellular] | several | - | - | -
HMR_9145 | pantothenate [extracellular] => pantothenate [boundary] | several | - | - | -
EX_ahcys[e]: Exchange of S-Adenosyl-L-Homocysteine | SAH [extracellular] => SAH [boundary] | several | - | - | -
DM_ascb_L[c]: Demand for  Ascorbic Acid | ascorbate [cytosol] => ascorbate [boundary] | several | - | - | - Closed in the default model.
HMR_9158_REV: (reversible) | ascorbate [boundary] => ascorbate [extracellular] | several | - | - | -
HMR_9158 | ascorbate [extracellular] => ascorbate [boundary] | several | - | - | -
EX_amet[e]: Exchange of S-Adenosyl-L-Methionine | SAM [extracellular] => SAM [boundary] | several | - | - | -
DM_K_c_: Demand for Potassium | K+ [cytosol] => K+ [boundary] | several | - | - | - Closed in the default model.
DM_itp[n]: Demand for ITP, Nuclear | ITP [nucleus] => ITP [boundary] | several | - | - | - Closed in the default model.
HMR_9155_REV: (reversible) | ITP [boundary] => ITP [extracellular] | several | - | - | -
HMR_9155 | ITP [extracellular] => ITP [boundary] | several | - | - | -
DM_pe_hs[c]: Demand for Phosphatidylethanolamine | PE-LD pool [cytosol] => PE-LD pool [boundary] | several | - | - | - Closed in the default model.
DM_adprbp[c]: Demand for Adenosine-5'-Diphosphate-D-Ribose 2-Phosphate | ADP-ribose-2-phosphate [cytosol] => ADP-ribose-2-phosphate [boundary] | several | - | - | - Closed in the default model.
HMR_9256_REV: (reversible) | ADP-ribose-2-phosphate [boundary] => ADP-ribose-2-phosphate [extracellular] | several | - | - | -
HMR_9256 | ADP-ribose-2-phosphate [extracellular] => ADP-ribose-2-phosphate [boundary] | several | - | - | -
DM_akg[c]: Demand for 2-Oxoglutarate | AKG [cytosol] => AKG [boundary] | several | - | - | - Closed in the default model.
HMR_9259_REV: (reversible) | AKG [boundary] => AKG [extracellular] | several | - | - | -
HMR_9259 | AKG [extracellular] => AKG [boundary] | several | - | - | -
DM_for[c]: Demand for Formate | formate [cytosol] => formate [boundary] | several | - | - | - Closed in the default model.
HMR_9318_REV: (reversible) | formate [boundary] => formate [extracellular] | several | - | - | -
HMR_9318 | formate [extracellular] => formate [boundary] | several | - | - | -
DM_mi1345p[c]: Demand for 1D-Myo-Inositol 1,3,4,5-Tetrakisphosphate | 1D-myo-inositol-1,3,4,5-tetrakisphosphate [cytosol] => 1D-myo-inositol-1,3,4,5-tetrakisphosphate [boundary] | several | - | - | - Closed in the default model.
DM_mi134p[c]: Demand for 1D-Myo-Inositol 1,3,4-Trisphosphate | 1D-myo-inositol-1,3,4-trisphosphate [cytosol] => 1D-myo-inositol-1,3,4-trisphosphate [boundary] | several | - | - | - Closed in the default model.
DM_mi145p[c]: Demand for 1D-Myo-Inositol 1,4,5-Trisphosphate | D-myo-inositol-1,4,5-trisphosphate [cytosol] => D-myo-inositol-1,4,5-trisphosphate [boundary] | several | - | - | - Closed in the default model.
DM_mi14p[c]: Demand for (1R,2R,3R,4R,5R,6S)-2,3,5,6-Tetrahydroxy-4-(Phosphonatooxy)Cyclohexyl Phosphate | 1D-myo-inositol-1,4-bisphosphate [cytosol] => 1D-myo-inositol-1,4-bisphosphate [boundary] | several | - | - | - Closed in the default model.
DM_pchol_hs[c]: Demand for Phosphatidylcholine | PC-LD pool [cytosol] => PC-LD pool [boundary] | several | - | - | - Closed in the default model.
EX_pchol_hs[e]_REV: Exchange of Phosphatidylcholine (Homo Sapiens)  (reversible) | PC-LD pool [boundary] => PC-LD pool [extracellular] | several | - | - | -
EX_pchol_hs[e]: Exchange of Phosphatidylcholine (Homo Sapiens) | PC-LD pool [extracellular] => PC-LD pool [boundary] | several | - | - | -
DM_C02712[c]: Demand for N-Acetylmethionine | N-acetylmethionine [cytosol] => N-acetylmethionine [boundary] | several | - | - | - Closed in the default model.
sink_11_cis_retfa[c] | fatty acid-retinol pool [cytosol] => fatty acid-retinol pool [boundary] | several | - | - | - Closed in the default model.
sink_C02528[c]: Sink for Chenodeoxycholate | Chenodeoxycholate [cytosol] => Chenodeoxycholate [boundary] | several | - | - | - Closed in the default model.
EX_C02528[e]_REV: Exchange of Chenodeoxycholate  (reversible) | Chenodeoxycholate [boundary] => Chenodeoxycholate [extracellular] | several | - | - | -
EX_C02528[e]: Exchange of Chenodeoxycholate | Chenodeoxycholate [extracellular] => Chenodeoxycholate [boundary] | several | - | - | -
sink_HC02191[c]: Sink for Lithocholate | lithocholate [cytosol] => lithocholate [boundary] | several | - | - | - Closed in the default model.
EX_HC02191[e]_REV: Exchange of Lithocholate  (reversible) | lithocholate [boundary] => lithocholate [extracellular] | several | - | - | -
EX_HC02191[e]: Exchange of Lithocholate | lithocholate [extracellular] => lithocholate [boundary] | several | - | - | -
sink_HC02194[c]: Sink for Ursodeoxycholate | ursodeoxycholate [cytosol] => ursodeoxycholate [boundary] | several | - | - | - Closed in the default model.
EX_HC02194[e]_REV: Ursodeoxycholic acid exchange (reversible) | ursodeoxycholate [boundary] => ursodeoxycholate [extracellular] | several | - | - | -
EX_HC02194[e]: Ursodeoxycholic acid exchange | ursodeoxycholate [extracellular] => ursodeoxycholate [boundary] | several | - | - | -
sink_HC02195[c]: Sink for Tauroursodeoxycholate | tauroursodeoxycholate [cytosol] => tauroursodeoxycholate [boundary] | several | - | - | - Closed in the default model.
EX_HC02195[e]_REV: Exchange of Tauroursodeoxycholate  (reversible) | tauroursodeoxycholate [boundary] => tauroursodeoxycholate [extracellular] | several | - | - | -
EX_HC02195[e]: Exchange of Tauroursodeoxycholate | tauroursodeoxycholate [extracellular] => tauroursodeoxycholate [boundary] | several | - | - | -
sink_HC02196[c]: Sink for Glycoursodeoxycholate | glycoursodeoxycholate [cytosol] => glycoursodeoxycholate [boundary] | several | - | - | - Closed in the default model.
EX_HC02196[e]_REV: Exchange of Glycoursodeoxycholate  (reversible) | glycoursodeoxycholate [boundary] => glycoursodeoxycholate [extracellular] | several | - | - | -
EX_HC02196[e]: Exchange of Glycoursodeoxycholate | glycoursodeoxycholate [extracellular] => glycoursodeoxycholate [boundary] | several | - | - | -
sink_HC02198[c]: Sink for Sulfotaurolithocholate | sulfotaurolithocholate [cytosol] => sulfotaurolithocholate [boundary] | several | - | - | - Closed in the default model.
EX_HC02198[e]_REV: Exchange of 2-[ (4R)-4-[ (1S, 2S, 5R, 7R, 10R, 11S, 14R, 15R)-2, 15-Dimethyl-5- (Sulfonatooxy)Tetracyclo[8.7.0.0^{2, 7}.0^{11, 15}]Heptadecan-14-Yl]Pentanamido]Ethane-1-Sulfonate  (reversible) | sulfotaurolithocholate [boundary] => sulfotaurolithocholate [extracellular] | several | - | - | -
EX_HC02198[e]: Exchange of 2-[ (4R)-4-[ (1S, 2S, 5R, 7R, 10R, 11S, 14R, 15R)-2, 15-Dimethyl-5- (Sulfonatooxy)Tetracyclo[8.7.0.0^{2, 7}.0^{11, 15}]Heptadecan-14-Yl]Pentanamido]Ethane-1-Sulfonate | sulfotaurolithocholate [extracellular] => sulfotaurolithocholate [boundary] | several | - | - | -
sink_HC02220[c]: Sink for Sulfochenodeoxycholate | sulfochenodeoxycholate [cytosol] => sulfochenodeoxycholate [boundary] | several | - | - | - Closed in the default model.
EX_HC02220[e]_REV: Chenodeoxycholic acid 3-sulfate exchange (reversible) | sulfochenodeoxycholate [boundary] => sulfochenodeoxycholate [extracellular] | several | - | - | -
EX_HC02220[e]: Chenodeoxycholic acid 3-sulfate exchange | sulfochenodeoxycholate [extracellular] => sulfochenodeoxycholate [boundary] | several | - | - | -
sink_Tyr_ggn[c]: Sink for Tyr-194 Of Apo-Glycogenin Protein (Primer For Glycogen Synthesis) | Tyr-194 Of Apo-Glycogenin Protein (Primer For Glycogen Synthesis) [cytosol] => Tyr-194 Of Apo-Glycogenin Protein (Primer For Glycogen Synthesis) [boundary] | several | - | - | - Closed in the default model.
sink_avite1[c] | alpha-tocopherol [cytosol] => alpha-tocopherol [boundary] | several | - | - | - Closed in the default model.
HMR_9151_REV: (reversible) | alpha-tocopherol [boundary] => alpha-tocopherol [extracellular] | several | - | - | -
HMR_9151 | alpha-tocopherol [extracellular] => alpha-tocopherol [boundary] | several | - | - | -
sink_btn[c] | biotin [cytosol] => biotin [boundary] | several | - | - | - Closed in the default model.
HMR_9109_REV: (reversible) | biotin [boundary] => biotin [extracellular] | several | - | - | -
HMR_9109 | biotin [extracellular] => biotin [boundary] | several | - | - | -
sink_c226coa[c] | (4Z,7Z,10Z,13Z,16Z,19Z)-docosahexaenoyl-CoA [cytosol] => (4Z,7Z,10Z,13Z,16Z,19Z)-docosahexaenoyl-CoA [boundary] | several | - | - | - Closed in the default model.
sink_chol[c] | choline [cytosol] => choline [boundary] | several | - | - | - Closed in the default model.
HMR_9083_REV: (reversible) | choline [boundary] => choline [extracellular] | several | - | - | -
HMR_9083 | choline [extracellular] => choline [boundary] | several | - | - | -
sink_cholate[c]: Sink for Cholate | cholate [cytosol] => cholate [boundary] | several | - | - | - Closed in the default model.
HMR_9280_REV: (reversible) | cholate [boundary] => cholate [extracellular] | several | - | - | -
HMR_9280 | cholate [extracellular] => cholate [boundary] | several | - | - | -
sink_coa[c] | CoA [cytosol] => CoA [boundary] | several | - | - | - Closed in the default model.
sink_crvnc[c]: Sink for Cervonic Acid, C22:6 N-3 | DHA [cytosol] => DHA [boundary] | several | - | - | - Closed in the default model.
EX_crvnc[e]_REV: Exchange of Nc22:6  (reversible) | DHA [boundary] => DHA [extracellular] | several | - | - | -
EX_crvnc[e]: Exchange of Nc22:6 | DHA [extracellular] => DHA [boundary] | several | - | - | -
sink_dgchol[c]: Sink for Glycochenodeoxycholate | glycochenodeoxycholate [cytosol] => glycochenodeoxycholate [boundary] | several | - | - | - Closed in the default model.
HMR_9283_REV: (reversible) | glycochenodeoxycholate [boundary] => glycochenodeoxycholate [extracellular] | several | - | - | -
HMR_9283 | glycochenodeoxycholate [extracellular] => glycochenodeoxycholate [boundary] | several | - | - | -
sink_doco13ecoa[c] | 13-Docosenoyl Coenzyme A [cytosol] => 13-Docosenoyl Coenzyme A [boundary] | several | - | - | - Closed in the default model.
sink_fad[c] | FAD [cytosol] => FAD [boundary] | several | - | - | - Closed in the default model.
sink_gchola[c]: Sink for Glycocholate | glycocholate [cytosol] => glycocholate [boundary] | several | - | - | - Closed in the default model.
HMR_9281_REV: (reversible) | glycocholate [boundary] => glycocholate [extracellular] | several | - | - | -
HMR_9281 | glycocholate [extracellular] => glycocholate [boundary] | several | - | - | -
sink_glygn2[c] | glycogenin G4G7 [cytosol] => glycogenin G4G7 [boundary] | several | - | - | - Closed in the default model.
EX_glygn2[e]_REV: Exchange of Glycogen, Structure 2 (Glycogenin-1, 6-{7[1, 4-Glc], 4[1, 4-Glc]})  (reversible) | glycogenin G4G7 [boundary] => glycogenin G4G7 [extracellular] | several | - | - | -
EX_glygn2[e]: Exchange of Glycogen, Structure 2 (Glycogenin-1, 6-{7[1, 4-Glc], 4[1, 4-Glc]}) | glycogenin G4G7 [extracellular] => glycogenin G4G7 [boundary] | several | - | - | -
sink_hdca[c] | palmitate [cytosol] => palmitate [boundary] | several | - | - | - Closed in the default model.
EX_hdca[e]_REV: Exchange of Hexadecanoate (N-C16:0)  (reversible) | palmitate [boundary] => palmitate [extracellular] | several | - | - | -
EX_hdca[e]: Exchange of Hexadecanoate (N-C16:0) | palmitate [extracellular] => palmitate [boundary] | several | - | - | -
sink_lnlc[c] | linoleate [cytosol] => linoleate [boundary] | several | - | - | - Closed in the default model.
HMR_9035_REV: (reversible) | linoleate [boundary] => linoleate [extracellular] | several | - | - | -
HMR_9035 | linoleate [extracellular] => linoleate [boundary] | several | - | - | -
sink_lnlccoa[c] | linoleoyl-CoA [cytosol] => linoleoyl-CoA [boundary] | several | - | - | - Closed in the default model.
sink_lnlncacoa[c] | linolenoyl-CoA [cytosol] => linolenoyl-CoA [boundary] | several | - | - | - Closed in the default model.
sink_lnlncgcoa[c] | gamma-linolenoyl-CoA [cytosol] => gamma-linolenoyl-CoA [boundary] | several | - | - | - Closed in the default model.
sink_nad[c] | NAD+ [cytosol] => NAD+ [boundary] | several | - | - | - Closed in the default model.
sink_nadp[c] | NADP+ [cytosol] => NADP+ [boundary] | several | - | - | - Closed in the default model.
sink_odecoa[c] | oleoyl-CoA [cytosol] => oleoyl-CoA [boundary] | several | - | - | - Closed in the default model.
sink_pmtcoa[c] | palmitoyl-CoA [cytosol] => palmitoyl-CoA [boundary] | several | - | - | - Closed in the default model.
sink_pydam[c] | pyridoxamine [cytosol] => pyridoxamine [boundary] | several | - | - | - Closed in the default model.
HMR_9399_REV: (reversible) | pyridoxamine [boundary] => pyridoxamine [extracellular] | several | - | - | -
HMR_9399 | pyridoxamine [extracellular] => pyridoxamine [boundary] | several | - | - | -
sink_pydx[c] | pyridoxal [cytosol] => pyridoxal [boundary] | several | - | - | - Closed in the default model.
sink_pydxn[c] | pyridoxine [cytosol] => pyridoxine [boundary] | several | - | - | - Closed in the default model.
sink_retfa[c] | Fatty Acid Retinol [cytosol] => Fatty Acid Retinol [boundary] | several | - | - | - Closed in the default model.
sink_retinol[c] | retinol [cytosol] => retinol [boundary] | several | - | - | - Closed in the default model.
HMR_9147_REV: (reversible) | retinol [boundary] => retinol [extracellular] | several | - | - | -
HMR_9147 | retinol [extracellular] => retinol [boundary] | several | - | - | -
sink_stcoa[c] | stearoyl-CoA [cytosol] => stearoyl-CoA [boundary] | several | - | - | - Closed in the default model.
sink_tchola[c]: Sink for Taurocholate | taurocholate [cytosol] => taurocholate [boundary] | several | - | - | - Closed in the default model.
HMR_9282_REV: (reversible) | taurocholate [boundary] => taurocholate [extracellular] | several | - | - | -
HMR_9282 | taurocholate [extracellular] => taurocholate [boundary] | several | - | - | -
sink_tdchola[c]: Sink for Taurochenodeoxycholate | taurochenodeoxycholate [cytosol] => taurochenodeoxycholate [boundary] | several | - | - | - Closed in the default model.
HMR_9284_REV: (reversible) | taurochenodeoxycholate [boundary] => taurochenodeoxycholate [extracellular] | several | - | - | -
HMR_9284 | taurochenodeoxycholate [extracellular] => taurochenodeoxycholate [boundary] | several | - | - | -
sink_tdechola[c]: Sink for Taurodeoxycholic Acid | taurodeoxycholate [cytosol] => taurodeoxycholate [boundary] | several | - | - | - Closed in the default model.
EX_tdechola[e]_REV: Exchange of Taurodeoxycholic Acid (reversible) | taurodeoxycholate [boundary] => taurodeoxycholate [extracellular] | several | - | - | -
EX_tdechola[e]: Exchange of Taurodeoxycholic Acid | taurodeoxycholate [extracellular] => taurodeoxycholate [boundary] | several | - | - | -
sink_thf[c] | THF [cytosol] => THF [boundary] | several | - | - | - Closed in the default model.
HMR_9421_REV: (reversible) | THF [boundary] => THF [extracellular] | several | - | - | -
HMR_9421 | THF [extracellular] => THF [boundary] | several | - | - | -
sink_thmpp[c] | thiamin-PP [cytosol] => thiamin-PP [boundary] | several | - | - | - Closed in the default model.
sink_thmtp[c] | thiamin-PPP [cytosol] => thiamin-PPP [boundary] | several | - | - | - Closed in the default model.
HMR_9106_REV: (reversible) | thiamin-PPP [boundary] => thiamin-PPP [extracellular] | several | - | - | -
HMR_9106 | thiamin-PPP [extracellular] => thiamin-PPP [boundary] | several | - | - | -
sink_tmndnc[c] | EPA [cytosol] => EPA [boundary] | several | - | - | - Closed in the default model.
EX_tmndnc[e]_REV: Exchange of Timnodonic Acid  (reversible) | EPA [boundary] => EPA [extracellular] | several | - | - | -
EX_tmndnc[e]: Exchange of Timnodonic Acid | EPA [extracellular] => EPA [boundary] | several | - | - | -
sink_tmndnccoa[c] | (5Z,8Z,11Z,14Z,17Z)-eicosapentaenoyl-CoA [cytosol] => (5Z,8Z,11Z,14Z,17Z)-eicosapentaenoyl-CoA [boundary] | several | - | - | - Closed in the default model.
sink_vitd3[c] | vitamin D3 [cytosol] => vitamin D3 [boundary] | several | - | - | - Closed in the default model.
sink_dhcholestanate[c]: Sink for 3Alpha, 7Alpha-Dihydroxy-5Beta-Cholestanate | 3alpha,7alpha-dihydroxy-5beta-cholestanate [cytosol] => 3alpha,7alpha-dihydroxy-5beta-cholestanate [boundary] | several | - | - | - Closed in the default model.
EX_dhcholestanate[e]_REV: Exchange of 3Alpha, 7Alpha-Dihydroxy-5Beta-Cholestanate (reversible) | 3alpha,7alpha-dihydroxy-5beta-cholestanate [boundary] => 3alpha,7alpha-dihydroxy-5beta-cholestanate [extracellular] | several | - | - | -
EX_dhcholestanate[e]: Exchange of 3Alpha, 7Alpha-Dihydroxy-5Beta-Cholestanate | 3alpha,7alpha-dihydroxy-5beta-cholestanate [extracellular] => 3alpha,7alpha-dihydroxy-5beta-cholestanate [boundary] | several | - | - | -
sink_thcholstoic[c]: Sink for 3Alpha, 7Alpha, 12Alpha-Trihydroxy-5Beta-Cholestanoate | 3alpha,7alpha,12alpha-trihydroxy-5beta-cholestanate [cytosol] => 3alpha,7alpha,12alpha-trihydroxy-5beta-cholestanate [boundary] | several | - | - | - Closed in the default model.
EX_thcholstoic[e]_REV: Exchange of 3Alpha, 7Alpha, 12Alpha-Trihydroxy-5Beta-Cholestanoate (reversible) | 3alpha,7alpha,12alpha-trihydroxy-5beta-cholestanate [boundary] => 3alpha,7alpha,12alpha-trihydroxy-5beta-cholestanate [extracellular] | several | - | - | -
EX_thcholstoic[e]: Exchange of 3Alpha, 7Alpha, 12Alpha-Trihydroxy-5Beta-Cholestanoate | 3alpha,7alpha,12alpha-trihydroxy-5beta-cholestanate [extracellular] => 3alpha,7alpha,12alpha-trihydroxy-5beta-cholestanate [boundary] | several | - | - | -
sink_xol7ah3[c]: Sink for 5Beta-Cholestane-3Alpha, 7Alpha, 26-Triol | 5beta-cholestane-3alpha,7alpha,26-triol [cytosol] => 5beta-cholestane-3alpha,7alpha,26-triol [boundary] | several | - | - | - Closed in the default model.
EX_xol7ah3[e]_REV: Exchange of 5Beta-Cholestane-3Alpha, 7Alpha, 26-Triol (reversible) | 5beta-cholestane-3alpha,7alpha,26-triol [boundary] => 5beta-cholestane-3alpha,7alpha,26-triol [extracellular] | several | - | - | -
EX_xol7ah3[e]: Exchange of 5Beta-Cholestane-3Alpha, 7Alpha, 26-Triol | 5beta-cholestane-3alpha,7alpha,26-triol [extracellular] => 5beta-cholestane-3alpha,7alpha,26-triol [boundary] | several | - | - | -
sink_xol7aone[c]: Sink for 7Alpha-Hydroxycholest-4-En-3-One | 7alpha-hydroxycholest-4-en-3-one [cytosol] => 7alpha-hydroxycholest-4-en-3-one [boundary] | several | - | - | - Closed in the default model.
EX_xol7aone[e]_REV: Exchange of 7Alpha-Hydroxycholest-4-En-3-One (reversible) | 7alpha-hydroxycholest-4-en-3-one [boundary] => 7alpha-hydroxycholest-4-en-3-one [extracellular] | several | - | - | -
EX_xol7aone[e]: Exchange of 7Alpha-Hydroxycholest-4-En-3-One | 7alpha-hydroxycholest-4-en-3-one [extracellular] => 7alpha-hydroxycholest-4-en-3-one [boundary] | several | - | - | -
sink_xoldiolone[c]: Sink for 7Alpha, 12Alpha-Dihydroxycholest-4-En-3-One | 7alpha,12alpha-dihydroxycholest-4-en-3-one [cytosol] => 7alpha,12alpha-dihydroxycholest-4-en-3-one [boundary] | several | - | - | - Closed in the default model.
EX_xoldiolone[e]_REV: Exchange of 7Alpha, 12Alpha-Dihydroxycholest-4-En-3-One (reversible) | 7alpha,12alpha-dihydroxycholest-4-en-3-one [boundary] => 7alpha,12alpha-dihydroxycholest-4-en-3-one [extracellular] | several | - | - | -
EX_xoldiolone[e]: Exchange of 7Alpha, 12Alpha-Dihydroxycholest-4-En-3-One | 7alpha,12alpha-dihydroxycholest-4-en-3-one [extracellular] => 7alpha,12alpha-dihydroxycholest-4-en-3-one [boundary] | several | - | - | -
sink_7klitchol[c]: Sink for 7-Ketolithocholate | 7-Ketolithocholate [cytosol] => 7-Ketolithocholate [boundary] | several | - | - | - Closed in the default model.
EX_7klitchol[e]_REV: Exchange of 7-Ketolithocholate (reversible) | 7-Ketolithocholate [boundary] => 7-Ketolithocholate [extracellular] | several | - | - | -
EX_7klitchol[e]: Exchange of 7-Ketolithocholate | 7-Ketolithocholate [extracellular] => 7-Ketolithocholate [boundary] | several | - | - | -
sink_dchac[c]: Sink for Deoxycholate | 3alpha,12alpha-dihydroxy-5beta-cholanate [cytosol] => 3alpha,12alpha-dihydroxy-5beta-cholanate [boundary] | several | - | - | - Closed in the default model.
EX_dchac[e]_REV: Exchange of Deoxycholic Acid (reversible) | 3alpha,12alpha-dihydroxy-5beta-cholanate [boundary] => 3alpha,12alpha-dihydroxy-5beta-cholanate [extracellular] | several | - | - | -
EX_dchac[e]: Exchange of Deoxycholic Acid | 3alpha,12alpha-dihydroxy-5beta-cholanate [extracellular] => 3alpha,12alpha-dihydroxy-5beta-cholanate [boundary] | several | - | - | -
sink_CE1273[c]: Sink for Cholestane-3, 7, 12, 24, 25-Pentol | 5beta-cholestane-3alpha,7alpha,12alpha,24s,25-pentol [cytosol] => 5beta-cholestane-3alpha,7alpha,12alpha,24s,25-pentol [boundary] | several | - | - | - Closed in the default model.
EX_CE1273[e]_REV: Transport of 5Beta-Cholestane-3Alpha, 7Alpha, 12Alpha, 24S, 25-Pentol, ABC Transport (reversible) | 5beta-cholestane-3alpha,7alpha,12alpha,24s,25-pentol [boundary] => 5beta-cholestane-3alpha,7alpha,12alpha,24s,25-pentol [extracellular] | several | - | - | -
EX_CE1273[e]: Transport of 5Beta-Cholestane-3Alpha, 7Alpha, 12Alpha, 24S, 25-Pentol, ABC Transport | 5beta-cholestane-3alpha,7alpha,12alpha,24s,25-pentol [extracellular] => 5beta-cholestane-3alpha,7alpha,12alpha,24s,25-pentol [boundary] | several | - | - | -
EX_ppi[e]: Exchange of Ppi | PPi [extracellular] => PPi [boundary] | several | - | - | -
EX_nh4[e]: Exchange of Ammonia | NH4+ [extracellular] => NH4+ [boundary] | several | - | - | -
sink_34dhpac[c]: Sink for 3, 4-Dihydroxyphenylacetaldehyde | 3,4-dihydroxyphenylacetaldehyde [cytosol] => 3,4-dihydroxyphenylacetaldehyde [boundary] | several | - | - | - Closed in the default model.